A KEGG organism pathway
Organism: Mycobacterium tuberculosis KZN 1435 (Prokaryotes > Bacteria > Actinomycetota > Mycobacterium)
The steps and any description are KEGG's general ones. This genome's genes are matched to them by orthology.

Reactions
  di-trans,poly-cis-Undecaprenyl diphosphate => di-trans,poly-cis-Undecaprenyl phosphate. di-trans,poly-cis-Undecaprenyl diphosphate + H2O <=> di-trans,poly-cis-Undecaprenyl phosphate + Orthophosphate (R05627, EC 3.6.1.27). Catalysed by undecaprenyl-diphosphatase: TBMG_01845.
  UDP-N-acetyl-D-glucosamine + di-trans,poly-cis-Undecaprenyl phosphate => N-Acetyl-alpha-D-glucosaminyl-diphospho-ditrans,octacis-undecaprenol. UDP-N-acetyl-D-glucosamine + di-trans,poly-cis-Undecaprenyl phosphate <=> N-Acetyl-alpha-D-glucosaminyl-diphospho-ditrans,octacis-undecaprenol + UMP (R12859, EC 2.7.8.33). Catalysed by UDP-GlcNAc:undecaprenyl-phosphate/decaprenyl-phosphate GlcNAc-1-phosphate transferase: TBMG_02678.

This pathway is Teichoic acid biosynthesis - Mycobacterium tuberculosis KZN 1435.
KEGG pathway mtb00552
Class: Metabolism > Glycan biosynthesis and metabolism
